Fructose and mannose metabolism in Homo sapiens
Subsystem of blankName (QuantitativeBiology/ai-hackathon-humangem), a genome-scale metabolic model of Homo sapiens. It holds 23 reactions and 32 genes.

- ATP + glyceraldehyde → ADP + D-glyceraldehyde 3-phosphate + H+ in the cytosol. ATP:D-glyceraldehyde 3-phosphotransferase (EC 2.7.1.28), no gene assigned. PMID 12125098.
- D-glucitol + NAD+ ⇌ fructose + H+ + NADH in the cytosol. D-Glucitol:NAD+ 2-oxidoreductase (EC 1.1.1.14), encoded by SORD.
- ATP + fructose → ADP + fructose-1-phosphate + H+ in the cytosol. ATP:D-fructose 1-phosphotransferase (EC 2.7.1.3), encoded by KHK. PMID 2996495, 7833921.
- ATP + fructose → ADP + fructose-3-phosphate + H+ in the cytosol. MAR04318 (EC 2.7.1.-), encoded by FAM20B or FN3KRP or NOL9 or FN3K or FGGY.
- ATP + fructose → ADP + fructose-6-phosphate + H+ in the cytosol. ATP:D-fructose 6-phosphotransferase (EC 2.7.1.1), encoded by HKDC1 or HK1 or HK2 or HK3. PMID 16906315, 7061426, 7150652, 8717435.
- ATP + fructose-6-phosphate → ADP + fructose-2,6-bisphosphate + H+ in the cytosol. MAR04297 (EC 2.7.1.105), encoded by PFKFB4 or PFKFB2 or PFKFB1 or PFKFB3. PMID 7506254, 7688733.
- fructose-2,6-bisphosphate + H2O → fructose-6-phosphate + Pi in the cytosol. beta-D-fructose-2,6-bisphosphate 2-phosphohydrolase (EC 3.1.3.46, 3.1.3.11), encoded by TIGAR or PFKFB4 or PFKFB2 or PFKFB1 or PFKFB3. PMID 11245921, 12379646, 15170386, 15581487, 16316985, 2837207.
- fructose-6-phosphate ⇌ mannose-6-phosphate in the cytosol. D-mannose-6-phosphate aldose-ketose-isomerase (EC 5.3.1.8), encoded by MPI. PMID 10571009, 12231825, 15033941, 2085314, 7702210, 8381960.
- mannose-6-phosphate → mannose-1-phosphate in the cytosol. D-mannose 6-phosphate 1,6-phosphomutase (EC 5.4.2.8), encoded by POLR3H or PMM1 or PMM2. PMID 10593562, 12889654, 15361947.
- ATP + mannose-1-phosphate → ADP + D-mannose-1,6-bisphosphate + H+ in the cytosol. MAR04320 (EC 2.7.1.-), encoded by FAM20B or FN3KRP or NOL9 or FN3K or FGGY. PMID 10085245.
- GDP + H+ + mannose-1-phosphate → GDP-mannose + Pi in the cytosol. GDP:D-mannose-1-phosphate guanylyltransferase (EC 2.7.7.22, 2.7.7.13), encoded by RNF123 or GMPPB. PMID 13876695.
- GDP-mannose → GDP-4-dehydro-6-deoxy-D-mannose + H2O in the cytosol. GDP-alpha-D-mannose 4,6-hydro-lyase (GDP-4-dehydro-alpha-D-rhamnose-forming) (EC 4.2.1.47), encoded by GMDS. PMID 9893952.
- GDP-4-dehydro-6-deoxy-D-mannose + H+ + NADH → GDP-L-fucose + NAD+ in the cytosol. GDP-L-fucose:NADP+ 4-oxidoreductase (3,5-epimerizing) (EC 1.1.1.271), encoded by GFUS. PMID 10410995, 2428310, 9603974.
- GDP-4-dehydro-6-deoxy-D-mannose + H+ + NADPH → GDP-L-fucose + NADP+ in the cytosol. GDP-L-fucose:NADP+ 4-oxidoreductase (3,5-epimerizing) (EC 1.1.1.271), encoded by GFUS.
- GTP + H+ + mannose-1-phosphate → GDP-mannose + PPi in the cytosol. GTP:alpha-D-mannose-1-phosphate guanylyltransferase (EC 2.7.7.13), encoded by GMPPB. PMID 10025667, 8549746, 9451026.
- D-glucitol + NADP+ ⇌ glucose + H+ + NADPH in the cytosol. D-Glucitol:NADP+ 1-oxidoreductase (EC 1.1.1.21), encoded by AKR1B1 or AKR1B10.
- D-glucitol + NAD+ ⇌ glucose + H+ + NADH in the cytosol. Aldehyde Reductase (EC 1.1.1.21), no gene assigned. PMID 9537432.
- ATP + D-glucitol → ADP + H+ + sorbitol-3-phosphate in the cytosol. MAR04317 (EC 2.7.1.-), encoded by FAM20B or FN3KRP or NOL9 or FN3K or FGGY. PMID 2211634.
- DHAP + glyceraldehyde → fructose-1-phosphate in the cytosol. D-fructose 1-phosphate D-glyceraldehyde-3-phosphate-lyase (EC 4.1.2.13), encoded by ALDOC or ALDOB or ALDOA. PMID 5114731, 5655259, 6054986.
- 6-deoxy-L-galactose + ATP ⇌ ADP + H+ + L-fucose-1-phosphate in the cytosol. ATP:6-deoxy-L-galactose 1-phosphotransferase (EC 2.7.1.52), encoded by FCSK. PMID 12056818, 12413479.
- GTP + H+ + L-fucose-1-phosphate → GDP-L-fucose + PPi in the cytosol. GTP:beta-L-fucose-1-phosphate guanylyltransferase (EC 2.7.7.30), encoded by TNNI3K or FPGT. PMID 5646162, 6251080.
- 6-deoxy-L-galactose → L-fuculose in the cytosol. L-fucose aldose-ketose-isomerase (EC 5.3.1.25), no gene assigned. PMID 457669, 5050937.
- ATP + mannose → ADP + H+ + mannose-6-phosphate in the cytosol. ATP:D-mannose 6-phosphotransferase (EC 2.7.1.1), encoded by HKDC1 or HK1 or HK2 or HK3. PMID 16906315, 7061426, 7150652, 8717435.